filtered-Reactions.tbl (DriesClose/Validation-PaRMMoSaHN): L-leucine degradation V (oxidative Stickland reaction)
Organism: an organism or community that the file does not name
3 reactions and 1 gene.

- 2-Oxoglutarate + L-Leucine <=> L-Glutamate + 4MOP in the cytosol. L-Leucine:2-oxoglutarate aminotransferase (EC 2.6.1.42), encoded by MAHDIM_07335.
- 2-Oxoglutarate + L-Valine <=> L-Glutamate + 3-Methyl-2-oxobutanoate in the cytosol. L-Valine:2-oxoglutarate aminotransferase (EC 2.6.1.42), encoded by MAHDIM_07335.
- 2-Oxoglutarate + L-Isoleucine <=> L-Glutamate + 3MOP in the cytosol. L-Isoleucine:2-oxoglutarate aminotransferase (EC 2.6.1.42), encoded by MAHDIM_07335.